A KEGG organism pathway
Organism: Alteromonas stellipolaris LMG 21861 (Prokaryotes > Bacteria > other Gammaproteobacteria > Alteromonas)
Genes are placed on KEGG's reference pathway by orthology. The organism may not use every step.

Reaction sequence 1:
1) L-Glutamate => gamma-L-Glutamyl-L-cysteine. ATP + L-Glutamate + L-Cysteine <=> ADP + Orthophosphate + gamma-L-Glutamyl-L-cysteine (R00894, EC 6.3.2.2). Catalysed by glutamate---cysteine ligase: AVL57_10445.
2) gamma-L-Glutamyl-L-cysteine => Glutathione. ATP + gamma-L-Glutamyl-L-cysteine + Glycine <=> ADP + Orthophosphate + Glutathione (R00497, EC 6.3.2.3). Catalysed by glutathione synthase: AVL57_16500.

Further reactions:
- 5-Oxoproline => L-Glutamate. ATP + 5-Oxoproline + 2 H2O <=> ADP + Orthophosphate + L-Glutamate (R00251, EC 3.5.2.9). Catalysed by 5-oxoprolinase (ATP-hydrolysing) subunit A: AVL57_07300.
- NADPH + Glutathione disulfide => NADP+ + Glutathione. 2 Glutathione + NADP+ <=> Glutathione disulfide + NADPH + H+ (R00115, EC 1.8.1.7). Catalysed by glutathione reductase (NADPH): AVL57_18810.
- Glutathione => Glutathione disulfide. Hydrogen peroxide + 2 Glutathione <=> Glutathione disulfide + 2 H2O (R00274, EC 1.11.1.9). Catalysed by glutathione peroxidase: AVL57_11465.
- Glutathione => Cys-Gly + L-Glutamate. Glutathione + H2O <=> Cys-Gly + L-Glutamate (R00494, EC 3.4.19.13). Catalysed by gamma-glutamyltranspeptidase / glutathione hydrolase: AVL57_03145, AVL57_03685, AVL57_07130.
- Cys-Gly => Glycine + L-Cysteine. Cys-Gly + H2O <=> L-Cysteine + Glycine (R00899, EC 3.4.11.1, 3.4.11.2, 3.4.11.23). Catalysed by leucyl aminopeptidase: AVL57_17165, AVL57_17470; aminopeptidase N: pepN (AVL57_06275); PepB aminopeptidase: AVL57_18980.
- Glutathione + L-Amino acid => (5-L-Glutamyl)-L-amino acid + Cys-Gly. Glutathione + L-Amino acid <=> Cys-Gly + (5-L-Glutamyl)-L-amino acid (R01262, EC 2.3.2.2). Catalysed by gamma-glutamyltranspeptidase / glutathione hydrolase: AVL57_03145, AVL57_03685, AVL57_07130.
- RX + Glutathione => R-S-Glutathione. RX + Glutathione <=> Halide + R-S-Glutathione (R03522, EC 2.5.1.18). Catalysed by glutathione S-transferase: AVL57_02210, AVL57_08085, AVL57_15435, AVL57_16575, AVL57_19345, AVL57_20850.
- R-S-Glutathione => R-S-Cysteinylglycine + L-Glutamate. R-S-Glutathione + H2O <=> R-S-Cysteinylglycine + L-Glutamate (R03916, EC 2.3.2.2). Catalysed by gamma-glutamyltranspeptidase / glutathione hydrolase: AVL57_03145, AVL57_03685, AVL57_07130.
- R-S-Cysteinylglycine => S-Substituted L-cysteine + Glycine. R-S-Cysteinylglycine + H2O <=> S-Substituted L-cysteine + Glycine (R04951, EC 3.4.11.1, 3.4.11.2, 3.4.11.23). Catalysed by leucyl aminopeptidase: AVL57_17165, AVL57_17470; aminopeptidase N: pepN; PepB aminopeptidase: AVL57_18980.
- Glutathione => Glutathione disulfide. 2 Glutathione + ROOH <=> Glutathione disulfide + H2O + ROH (R12578, EC 1.11.1.27). Catalysed by glutathione-dependent peroxiredoxin: AVL57_16450; glutaredoxin/glutathione-dependent peroxiredoxin: AVL57_02050.
- NADP+ => NADPH. Isocitrate + NADP+ <=> 2-Oxoglutarate + CO2 + NADPH + H+ (R00267, EC 1.1.1.42). Catalysed by isocitrate dehydrogenase: AVL57_07700.
- NADP+ => NADPH. 6-Phospho-D-gluconate + NADP+ <=> D-Ribulose 5-phosphate + CO2 + NADPH + H+ (R01528, EC 1.1.1.44). Catalysed by 6-phosphogluconate dehydrogenase: AVL57_12815.
- NADP+ => NADPH. beta-D-Glucose 6-phosphate + NADP+ <=> D-Glucono-1,5-lactone 6-phosphate + NADPH + H+ (R02736, EC 1.1.1.363, 1.1.1.49). Catalysed by glucose-6-phosphate 1-dehydrogenase: AVL57_12865.

The pathway described above: Glutathione metabolism - Alteromonas stellipolaris LMG 21861
KEGG pathway asq00480
Class: Metabolism > Metabolism of other amino acids

Modules complete in this genome:
- Glutathione biosynthesis, glutamate => glutathione (M00118)
